One subsystem of iYL1228 strain model KP12772, a genome-scale metabolic model of Klebsiella pneumoniae strain KP12772: 143 reactions and 115 genes.

1. 1,4-alpha-D-glucan transport via ABC system (periplasm)
   1,4-alpha-D-glucan [periplasm] + ATP C10H12N5O13P3 [cytosol] + H2O [cytosol] -> 1,4-alpha-D-glucan [cytosol] + ADP C10H12N5O10P2 [cytosol] + H+ [cytosol] + Phosphate [cytosol]
   Genes: malE [KPN_04423] and malG [KPN_04421] and malK [KPN_04424] and malF [KPN_04422]

2. 2-Acyl-sn-glycero-3-phosphatidate (n-C12:0) transporter via facilitated diffusion (periplasm)
   2-dodecanoyl-sn-glycerol 3-phosphate [periplasm] -> 2-dodecanoyl-sn-glycerol 3-phosphate [cytosol]
   Genes: ygeD [KPN_03244]

3. 2-Acyl-sn-glycero-3-phosphatidate (n-C14:0) transporter via facilitated diffusion (periplasm)
   2-tetradecanoyl-sn-glycerol 3-phosphate [periplasm] -> 2-tetradecanoyl-sn-glycerol 3-phosphate [cytosol]
   Genes: ygeD [KPN_03244]

4. 2-Acyl-sn-glycero-3-phosphatidate (n-C14:1) transporter via facilitated diffusion (periplasm)
   2-tetradec-7-enoyl-sn-glycerol 3-phosphate [periplasm] -> 2-tetradec-7-enoyl-sn-glycerol 3-phosphate [cytosol]
   Genes: ygeD [KPN_03244]

5. 2-Acyl-sn-glycero-3-phosphatidate (n-C16:0) transporter via facilitated diffusion (periplasm)
   2-hexadecanoyl-sn-glycerol 3-phosphate [periplasm] -> 2-hexadecanoyl-sn-glycerol 3-phosphate [cytosol]
   Genes: ygeD [KPN_03244]

6. 2-Acyl-sn-glycero-3-phosphatidate (n-C16:1) transporter via facilitated diffusion (periplasm)
   2-hexadec-9-enoyl-sn-glycerol 3-phosphate [periplasm] -> 2-hexadec-9-enoyl-sn-glycerol 3-phosphate [cytosol]
   Genes: ygeD [KPN_03244]

7. 2-Acyl-sn-glycero-3-phosphatidate (n-C18:0) transporter via facilitated diffusion (periplasm)
   2-octadecanoyl-sn-glycerol 3-phosphate [periplasm] -> 2-octadecanoyl-sn-glycerol 3-phosphate [cytosol]
   Genes: ygeD [KPN_03244]

8. 2-Acyl-sn-glycero-3-phosphatidate (n-C18:1) transporter via facilitated diffusion (periplasm)
   2-octadec-11-enoyl-sn-glycerol 3-phosphate [periplasm] -> 2-octadec-11-enoyl-sn-glycerol 3-phosphate [cytosol]
   Genes: ygeD [KPN_03244]

9. 2-Acyl-sn-glycero-3-phosphoethanolamine (n-C12:0) transporter via facilitated diffusion (periplasm)
   2-Acyl-sn-glycero-3-phosphoethanolamine (n-C12:0) [periplasm] -> 2-Acyl-sn-glycero-3-phosphoethanolamine (n-C12:0) [cytosol]
   Genes: ygeD [KPN_03244]

10. 2-Acyl-sn-glycero-3-phosphoethanolamine (n-C14:0) transporter via facilitated diffusion (periplasm)
   2-Acyl-sn-glycero-3-phosphoethanolamine (n-C14:0) [periplasm] -> 2-Acyl-sn-glycero-3-phosphoethanolamine (n-C14:0) [cytosol]
   Genes: ygeD [KPN_03244]

11. 2-Acyl-sn-glycero-3-phosphoethanolamine (n-C14:1) transporter via facilitated diffusion (periplasm)
   2-Acyl-sn-glycero-3-phosphoethanolamine (n-C14:1) [periplasm] -> 2-Acyl-sn-glycero-3-phosphoethanolamine (n-C14:1) [cytosol]
   Genes: ygeD [KPN_03244]

12. 2-Acyl-sn-glycero-3-phosphoethanolamine (n-C16:0) transporter via facilitated diffusion (periplasm)
   2-Acyl-sn-glycero-3-phosphoethanolamine (n-C16:0) [periplasm] -> 2-Acyl-sn-glycero-3-phosphoethanolamine (n-C16:0) [cytosol]
   Genes: ygeD [KPN_03244]

13. 2-Acyl-sn-glycero-3-phosphoethanolamine (n-C16:1) transporter via facilitated diffusion (periplasm)
   2-Acyl-sn-glycero-3-phosphoethanolamine (n-C16:1) [periplasm] -> 2-Acyl-sn-glycero-3-phosphoethanolamine (n-C16:1) [cytosol]
   Genes: ygeD [KPN_03244]

14. 2-Acyl-sn-glycero-3-phosphoethanolamine (n-C18:0) transporter via facilitated diffusion (periplasm)
   2-Acyl-sn-glycero-3-phosphoethanolamine (n-C18:0) [periplasm] -> 2-Acyl-sn-glycero-3-phosphoethanolamine (n-C18:0) [cytosol]
   Genes: ygeD [KPN_03244]

15. 2-Acyl-sn-glycero-3-phosphoethanolamine (n-C18:1) transporter via facilitated diffusion (periplasm)
   2-Acyl-sn-glycero-3-phosphoethanolamine (n-C18:1) [periplasm] -> 2-Acyl-sn-glycero-3-phosphoethanolamine (n-C18:1) [cytosol]
   Genes: ygeD [KPN_03244]

16. 2-Acyl-sn-glycero-3-phosphoglycerol (n-C12:0) transporter via facilitated diffusion (periplasm)
   2-Acyl-sn-glycero-3-phosphoglycerol (n-C12:0) [periplasm] -> 2-Acyl-sn-glycero-3-phosphoglycerol (n-C12:0) [cytosol]
   Genes: ygeD [KPN_03244]

17. 2-Acyl-sn-glycero-3-phosphoglycerol (n-C14:0) transporter via facilitated diffusion (periplasm)
   2-Acyl-sn-glycero-3-phosphoglycerol (n-C14:0) [periplasm] -> 2-Acyl-sn-glycero-3-phosphoglycerol (n-C14:0) [cytosol]
   Genes: ygeD [KPN_03244]

18. 2-Acyl-sn-glycero-3-phosphoglycerol (n-C14:1) transporter via facilitated diffusion (periplasm)
   2-Acyl-sn-glycero-3-phosphoglycerol (n-C14:1) [periplasm] -> 2-Acyl-sn-glycero-3-phosphoglycerol (n-C14:1) [cytosol]
   Genes: ygeD [KPN_03244]

19. 2-Acyl-sn-glycero-3-phosphoglycerol (n-C16:0) transporter via facilitated diffusion (periplasm)
   2-Acyl-sn-glycero-3-phosphoglycerol (n-C16:0) [periplasm] -> 2-Acyl-sn-glycero-3-phosphoglycerol (n-C16:0) [cytosol]
   Genes: ygeD [KPN_03244]

20. 2-Acyl-sn-glycero-3-phosphoglycerol (n-C16:1) transporter via facilitated diffusion (periplasm)
   2-Acyl-sn-glycero-3-phosphoglycerol (n-C16:1) [periplasm] -> 2-Acyl-sn-glycero-3-phosphoglycerol (n-C16:1) [cytosol]
   Genes: ygeD [KPN_03244]

21. 2-Acyl-sn-glycero-3-phosphoglycerol (n-C18:0) transporter via facilitated diffusion (periplasm)
   2-Acyl-sn-glycero-3-phosphoglycerol (n-C18:0) [periplasm] -> 2-Acyl-sn-glycero-3-phosphoglycerol (n-C18:0) [cytosol]
   Genes: ygeD [KPN_03244]

22. 2-Acyl-sn-glycero-3-phosphoglycerol (n-C18:1) transporter via facilitated diffusion (periplasm)
   2-Acyl-sn-glycero-3-phosphoglycerol (n-C18:1) [periplasm] -> 2-Acyl-sn-glycero-3-phosphoglycerol (n-C18:1) [cytosol]
   Genes: ygeD [KPN_03244]

23. 4-aminobutyrate transport in via proton symport (periplasm)
   4-Aminobutanoate [periplasm] + H+ [periplasm] -> 4-Aminobutanoate [cytosol] + H+ [cytosol]
   Genes: gabP [KPN_00254]

24. N-Acetyl-D-glucosamine transport via PEP:Pyr PTS  (periplasm)
   N-Acetyl-D-glucosamine [periplasm] + Phosphoenolpyruvate [cytosol] -> N-Acetyl-D-glucosamine 6-phosphate [cytosol] + Pyruvate [cytosol]
   Genes: (crr [KPN_02764] and ptsG [KPN_01099] and ptsI [KPN_02763] and ptsH [KPN_02762]) or (nagE [KPN_00700] and ptsI [KPN_02763] and ptsH [KPN_02762])

25. N-acetyl-D-mannosamine transport via PTS  (periplasm)
   N-Acetyl-D-mannosamine [periplasm] + Phosphoenolpyruvate [cytosol] -> N-Acetyl-D-mannosamine 6-phosphate [cytosol] + Pyruvate [cytosol]
   Genes: manZ [KPN_02335] and ptsI [KPN_02763] and manY [KPN_02334] and manX [KPN_02333] and ptsH [KPN_02762]

26. N-acetylmuramate transport via PEP:Pyr PTS (periplasm)
   N-Acetylmuramate [periplasm] + Phosphoenolpyruvate [cytosol] -> N-acetylmuramate 6-phosphate [cytosol] + Pyruvate [cytosol]
   Genes: crr [KPN_02764] and ptsI [KPN_02763] and KPN_04044 and ptsH [KPN_02762]

27. O-Acetyl-L-serine export via facilitated transport
   O-Acetyl-L-serine [cytosol] -> O-Acetyl-L-serine [periplasm]
   Genes: eamA [KPN_01622] or KPN_00233

28. Adenosine transport in via proton symport (periplasm)
   Adenosine [periplasm] + H+ [periplasm] -> Adenosine [cytosol] + H+ [cytosol]
   Genes: nupG [KPN_03396] or nupC [KPN_02744]

29. Adenosylcobalamin transport via ABC system (periplasm)
   Adenosylcobalamin [periplasm] + ATP C10H12N5O13P3 [cytosol] + H2O [cytosol] -> Adenosylcobalamin [cytosol] + ADP C10H12N5O10P2 [cytosol] + H+ [cytosol] + Phosphate [cytosol]
   Genes: yadT [KPN_00173] and btuC [KPN_02169] and btuD [KPN_02166]

30. 2-oxoglutarate reversible transport via symport (periplasm)
   2-Oxoglutarate [periplasm] + H+ [periplasm] <-> 2-Oxoglutarate [cytosol] + H+ [cytosol]
   Genes: kgtP [KPN_02910]

31. L-alanine transport in via proton symport (periplasm)
   L-Alanine [periplasm] + H+ [periplasm] -> L-Alanine [cytosol] + H+ [cytosol]
   Genes: cycA [KPN_04601]

32. L-alanine transport in via sodium symport (periplasm)
   L-Alanine [periplasm] + Sodium [periplasm] -> L-Alanine [cytosol] + Sodium [cytosol]
   Genes: yaaJ [KPN_00007]

33. Aerobactin transport via ABC system (periplasm)
   Aerobactin [periplasm] + ATP C10H12N5O13P3 [cytosol] + H2O [cytosol] -> ADP C10H12N5O10P2 [cytosol] + Aerobactin [cytosol] + H+ [cytosol] + Phosphate [cytosol]
   Genes: fhuC [KPN_00166] and fhuD [KPN_00167] and fhuB [KPN_00168]

34. L-ascorbate transport via PEP:Pyr PTS (periplasm)
   L-Ascorbate [periplasm] + Phosphoenolpyruvate [cytosol] -> L-ascorbate-6-phosphate [cytosol] + Pyruvate [cytosol]
   Genes: ptxA [KPN_04588] and ulaA [KPN_04586] and sgaB [KPN_04587] and ptsI [KPN_02763] and ptsH [KPN_02762]

35. L-asparagine reversible transport via proton symport (periplasm)
   L-Asparagine [periplasm] + H+ [periplasm] <-> L-Asparagine [cytosol] + H+ [cytosol]
   Genes: ansP [KPN_01906]

36. L-aspartate transport via ABC system (periplasm), EC 3.6.3.21
   L-Aspartate [periplasm] + ATP C10H12N5O13P3 [cytosol] + H2O [cytosol] -> ADP C10H12N5O10P2 [cytosol] + L-Aspartate [cytosol] + H+ [cytosol] + Phosphate [cytosol]
   Genes: gltL [KPN_00678] and gltJ [KPN_00680] and gltK [KPN_00679] and gltI [KPN_00681]

37. Aspartate transport via proton symport (2 H) (periplasm)
   L-Aspartate [periplasm] + 2 H+ [periplasm] -> L-Aspartate [cytosol] + 2 H+ [cytosol]
   Genes: dctA [KPN_03878]

38. L-asparate transport via proton symport (3 H) (periplasm)
   L-Aspartate [periplasm] + 3 H+ [periplasm] -> L-Aspartate [cytosol] + 3 H+ [cytosol]
   Genes: dcuA [KPN_04528] or dcuB [KPN_04367]

39. L-aspartate transport in via proton symport (periplasm)
   L-Aspartate [periplasm] + H+ [periplasm] -> L-Aspartate [cytosol] + H+ [cytosol]
   Genes: gltP [KPN_04480]

40. Beta-alanine transport in via proton symport (periplasm)
   Beta-Alanine [periplasm] + H+ [periplasm] -> Beta-Alanine [cytosol] + H+ [cytosol]
   Genes: cycA [KPN_04601]

41. Butanesulfonate transport via ABC system (periplasm)
   ATP C10H12N5O13P3 [cytosol] + Butanesulfonate [periplasm] + H2O [cytosol] -> ADP C10H12N5O10P2 [cytosol] + Butanesulfonate [cytosol] + H+ [cytosol] + Phosphate [cytosol]
   Genes: (ssuA [KPN_00972] and ssuC [KPN_00970] and ssuB [KPN_00969]) or (tauA [KPN_00311] and tauB [KPN_00312] and tauC [KPN_00313])

42. Cobinamide transport via ABC system (uptake, periplasm), EC 3.6.3.33
   ATP C10H12N5O13P3 [cytosol] + Cobinamide [periplasm] + H2O [cytosol] -> ADP C10H12N5O10P2 [cytosol] + Cobinamide [cytosol] + H+ [cytosol] + Phosphate [cytosol]
   Genes: yadT [KPN_00173] and btuC [KPN_02169] and btuD [KPN_02166]

43. Cob(1)alamin transport via ABC system (periplasm), EC 3.6.3.33
   ATP C10H12N5O13P3 [cytosol] + Cob(I)alamin [periplasm] + H2O [cytosol] -> ADP C10H12N5O10P2 [cytosol] + Cob(I)alamin [cytosol] + H+ [cytosol] + Phosphate [cytosol]
   Genes: yadT [KPN_00173] and btuC [KPN_02169] and btuD [KPN_02166]

44. Choline transport via ABC system (periplasm)
   ATP C10H12N5O13P3 [cytosol] + Choline C5H14NO [periplasm] + H2O [cytosol] -> ADP C10H12N5O10P2 [cytosol] + Choline C5H14NO [cytosol] + H+ [cytosol] + Phosphate [cytosol]
   Genes: yehX [KPN_02565] and yehY [KPN_02566] and yehW [KPN_02564] and yehZ [KPN_02567]

45. Coprogen transport via ABC system (periplasm)
   ATP C10H12N5O13P3 [cytosol] + Coprogen [periplasm] + H2O [cytosol] -> ADP C10H12N5O10P2 [cytosol] + Coprogen [cytosol] + H+ [cytosol] + Phosphate [cytosol]
   Genes: fhuC [KPN_00166] and fhuD [KPN_00167] and fhuB [KPN_00168]

46. D-carnitine transport via ABC system (periplasm)
   ATP C10H12N5O13P3 [cytosol] + D-Carnitine [periplasm] + H2O [cytosol] -> ADP C10H12N5O10P2 [cytosol] + D-Carnitine [cytosol] + H+ [cytosol] + Phosphate [cytosol]
   Genes: proW [KPN_03009] and proV [KPN_03008] and proX [KPN_03010]

47. D-carnitine outward transport (H+ antiport)
   D-Carnitine [periplasm] + H+ [periplasm] <-> D-Carnitine [cytosol] + H+ [cytosol]
   Genes: proP [KPN_04503]

48. L-carnitine transport via ABC system (periplasm)
   ATP C10H12N5O13P3 [cytosol] + L-Carnitine [periplasm] + H2O [cytosol] -> ADP C10H12N5O10P2 [cytosol] + L-Carnitine [cytosol] + H+ [cytosol] + Phosphate [cytosol]
   Genes: proV [KPN_03008] and proW [KPN_03009] and proX [KPN_03010]

49. L-carnitine outward transport (H+ antiport)
   L-Carnitine [periplasm] + H+ [periplasm] <-> L-Carnitine [cytosol] + H+ [cytosol]
   Genes: proP [KPN_04503]

50. Crotonobetaine transport via ABC system (periplasm)
   ATP C10H12N5O13P3 [cytosol] + Crotonobetaine [periplasm] + H2O [cytosol] -> ADP C10H12N5O10P2 [cytosol] + Crotonobetaine [cytosol] + H+ [cytosol] + Phosphate [cytosol]
   Genes: proV [KPN_03008] and proW [KPN_03009] and proX [KPN_03010]

51. Cronobetaine outward transport (H+ antiport)
   Crotonobetaine [periplasm] + H+ [periplasm] <-> Crotonobetaine [cytosol] + H+ [cytosol]
   Genes: proP [KPN_04503]

52. Cyanate transport via proton symport (periplasm)
   Cyanate [periplasm] + H+ [periplasm] -> Cyanate [cytosol] + H+ [cytosol]
   Genes: KPN_02734

53. L-cysteine export via ABC system (cytoplasm to periplasm), EC 3.6.3.21
   ATP C10H12N5O13P3 [cytosol] + L-Cysteine [cytosol] + H2O [cytosol] -> ADP C10H12N5O10P2 [cytosol] + L-Cysteine [periplasm] + H+ [cytosol] + Phosphate [cytosol]
   Genes: cydD [KPN_00919] and cydC [KPN_00918]

54. L-cysteine export via facilitated transport
   L-Cysteine [cytosol] -> L-Cysteine [periplasm]
   Genes: KPN_00233 or eamA [KPN_01622]

55. Cytidine transport in via proton symport (periplasm)
   Cytidine [periplasm] + H+ [periplasm] -> Cytidine [cytosol] + H+ [cytosol]
   Genes: nupG [KPN_03396] or nupC [KPN_02744]

56. D-lactate transport via proton symport (periplasm)
   H+ [periplasm] + D-Lactate [periplasm] <-> H+ [cytosol] + D-Lactate [cytosol]
   Genes: lldP [KPN_03947]

57. Deoxyadenosine transport in via proton symport (periplasm)
   Deoxyadenosine [periplasm] + H+ [periplasm] -> Deoxyadenosine [cytosol] + H+ [cytosol]
   Genes: nupC [KPN_02744] or nupG [KPN_03396]

58. D-alanine transport in via proton symport (periplasm)
   D-Alanine [periplasm] + H+ [periplasm] -> D-Alanine [cytosol] + H+ [cytosol]
   Genes: cycA [KPN_04601]

59. Deoxycytidine transport in via proton symport (periplasm)
   Deoxycytidine [periplasm] + H+ [periplasm] -> Deoxycytidine [cytosol] + H+ [cytosol]
   Genes: nupG [KPN_03396] or nupC [KPN_02744]

60. Deoxyguanosine transport in via proton symport (periplasm)
   Deoxyguanosine [periplasm] + H+ [periplasm] -> Deoxyguanosine [cytosol] + H+ [cytosol]
   Genes: nupG [KPN_03396]

61. Deoxyinosine transport in via proton symport (periplasm)
   Deoxyinosine [periplasm] + H+ [periplasm] -> Deoxyinosine [cytosol] + H+ [cytosol]
   Genes: nupG [KPN_03396]

62. D-serine transport in via proton symport (periplasm)
   H+ [periplasm] + D-Serine [periplasm] -> H+ [cytosol] + D-Serine [cytosol]
   Genes: cycA [KPN_04601]

63. Deoxyuridine transport in via proton symport (periplasm)
   Deoxyuridine [periplasm] + H+ [periplasm] -> Deoxyuridine [cytosol] + H+ [cytosol]
   Genes: nupC [KPN_02744] or nupG [KPN_03396]

64. Ethanesulfonate transport via ABC system (periplasm)
   ATP C10H12N5O13P3 [cytosol] + Ethanesulfonate [periplasm] + H2O [cytosol] -> ADP C10H12N5O10P2 [cytosol] + Ethanesulfonate [cytosol] + H+ [cytosol] + Phosphate [cytosol]
   Genes: ssuA [KPN_00972] and ssuC [KPN_00970] and ssuB [KPN_00969]

65. Fructose-6-phosphate transport via phosphate antiport (periplasm)
   D-Fructose 6-phosphate [periplasm] + 2 Phosphate [cytosol] -> D-Fructose 6-phosphate [cytosol] + 2 Phosphate [periplasm]
   Genes: uhpT [KPN_04069]

66. Enterochelin transport (secretion)
   Enterochelin [cytosol] + H+ [periplasm] -> Enterochelin [periplasm] + H+ [cytosol]
   Genes: ybdA [KPN_00609]

67. Fructose transport via PEP:Pyr PTS (f6p generating) (periplasm)
   D-Fructose [periplasm] + Phosphoenolpyruvate [cytosol] -> D-Fructose 6-phosphate [cytosol] + Pyruvate [cytosol]
   Genes: manZ [KPN_02335] and ptsI [KPN_02763] and manY [KPN_02334] and manX [KPN_02333] and ptsH [KPN_02762]

68. D-fructose transport via PEP:Pyr PTS (periplasm)
   D-Fructose [periplasm] + Phosphoenolpyruvate [cytosol] -> D-Fructose 1-phosphate [cytosol] + Pyruvate [cytosol]
   Genes: fruA [KPN_02598] and fruB [KPN_02600] and ptsI [KPN_02763] and ptsH [KPN_02762]

69. L-fucose transport via proton symport (periplasm)
   L-Fucose [periplasm] + H+ [periplasm] <-> L-Fucose [cytosol] + H+ [cytosol]
   Genes: fucP [KPN_03152]

70. Fumarate transport via proton symport (2 H) (periplasm)
   Fumarate [periplasm] + 2 H+ [periplasm] -> Fumarate [cytosol] + 2 H+ [cytosol]
   Genes: dctA [KPN_03878]

71. Fumarate transport via proton symport (3 H) (periplasm)
   Fumarate [periplasm] + 3 H+ [periplasm] -> Fumarate [cytosol] + 3 H+ [cytosol]
   Genes: dcuB [KPN_04367] or dcuA [KPN_04528] or dcuC [KPN_00654]

72. Sn-glycerol-3-phosphocholine transport via ABC system (periplasm)
   ATP C10H12N5O13P3 [cytosol] + Sn-Glycero-3-phosphocholine [periplasm] + H2O [cytosol] -> ADP C10H12N5O10P2 [cytosol] + Sn-Glycero-3-phosphocholine [cytosol] + H+ [cytosol] + Phosphate [cytosol]
   Genes: ugpA [KPN_03812] and ugpC [KPN_03810] and ugpE [KPN_03811] and ugpB [KPN_03813]

73. Sn-glycerol-3-phosphoethanolamine transport via ABC system (periplasm)
   ATP C10H12N5O13P3 [cytosol] + Sn-Glycero-3-phosphoethanolamine [periplasm] + H2O [cytosol] -> ADP C10H12N5O10P2 [cytosol] + Sn-Glycero-3-phosphoethanolamine [cytosol] + H+ [cytosol] + Phosphate [cytosol]
   Genes: ugpA [KPN_03812] and ugpC [KPN_03810] and ugpE [KPN_03811] and ugpB [KPN_03813]

74. Sn-glycerol-3-phosphoglycerol transport via ABC system (periplasm)
   ATP C10H12N5O13P3 [cytosol] + Glycerophosphoglycerol [periplasm] + H2O [cytosol] -> ADP C10H12N5O10P2 [cytosol] + Glycerophosphoglycerol [cytosol] + H+ [cytosol] + Phosphate [cytosol]
   Genes: ugpA [KPN_03812] and ugpC [KPN_03810] and ugpE [KPN_03811] and ugpB [KPN_03813]

75. Sn-glycerol-3-phosphoethanolamine transport via ABC system (periplasm)
   ATP C10H12N5O13P3 [cytosol] + Sn-Glycero-3-phospho-1-inositol [periplasm] + H2O [cytosol] -> ADP C10H12N5O10P2 [cytosol] + Sn-Glycero-3-phospho-1-inositol [cytosol] + H+ [cytosol] + Phosphate [cytosol]
   Genes: ugpA [KPN_03812] and ugpC [KPN_03810] and ugpE [KPN_03811] and ugpB [KPN_03813]

76. Sn-glycerol-3-phosphoserine transport via ABC system (periplasm)
   ATP C10H12N5O13P3 [cytosol] + Glycerophosphoserine [periplasm] + H2O [cytosol] -> ADP C10H12N5O10P2 [cytosol] + Glycerophosphoserine [cytosol] + H+ [cytosol] + Phosphate [cytosol]
   Genes: ugpA [KPN_03812] and ugpC [KPN_03810] and ugpE [KPN_03811] and ugpB [KPN_03813]

77. Glucose-6-phosphate transport via phosphate antiport (periplasm)
   D-Glucose 6-phosphate [periplasm] + 2 Phosphate [cytosol] -> D-Glucose 6-phosphate [cytosol] + 2 Phosphate [periplasm]
   Genes: uhpT [KPN_04069]

78. D-galactonate transport via proton symport (periplasm)
   D-Galactonate [periplasm] + H+ [periplasm] -> D-Galactonate [cytosol] + H+ [cytosol]
   Genes: dgoT [KPN_04094]

79. D-galactarte transport via proton symport, reversible (periplasm)
   D-Galactarate [periplasm] + H+ [periplasm] <-> D-Galactarate [cytosol] + H+ [cytosol]
   Genes: gudP [KPN_03132] or garP [KPN_03539]

80. D-galacturonate transport via proton symport, reversible (periplasm)
   D-Galacturonate [periplasm] + H+ [periplasm] <-> D-Galacturonate [cytosol] + H+ [cytosol]
   Genes: exuT [KPN_03521]

81. D-galactose transport via ABC system (periplasm), EC 3.6.3.17
   ATP C10H12N5O13P3 [cytosol] + D-Galactose [periplasm] + H2O [cytosol] -> ADP C10H12N5O10P2 [cytosol] + D-Galactose [cytosol] + H+ [cytosol] + Phosphate [cytosol]
   Genes: mglC [KPN_02586] and mglA [KPN_02587] and mglB [KPN_02588]

82. D-galactose transport in via proton symport (periplasm)
   D-Galactose [periplasm] + H+ [periplasm] -> D-Galactose [cytosol] + H+ [cytosol]
   Genes: galP [KPN_03376]

83. D-Glucosamine 6-phosphate transport via phosphate antiport (periplasm)
   D-Glucosamine 6-phosphate [periplasm] + 2 Phosphate [cytosol] -> D-Glucosamine 6-phosphate [cytosol] + 2 Phosphate [periplasm]
   Genes: uhpT [KPN_04069]

84. D-glucosamine transport via PEP:Pyr PTS (periplasm)
   D-Glucosamine [periplasm] + Phosphoenolpyruvate [cytosol] -> D-Glucosamine 6-phosphate [cytosol] + Pyruvate [cytosol]
   Genes: manZ [KPN_02335] and ptsI [KPN_02763] and manY [KPN_02334] and manX [KPN_02333] and ptsH [KPN_02762]

85. D-gluconate transport via proton symport, reversible (periplasm)
   D-Gluconate [periplasm] + H+ [periplasm] <-> D-Gluconate [cytosol] + H+ [cytosol]
   Genes: gntU [KPN_03800] or gntT [KPN_03785]

86. D-glucarate transport via proton symport, reversible (periplasm)
   D-Glucarate [periplasm] + H+ [periplasm] <-> D-Glucarate [cytosol] + H+ [cytosol]
   Genes: gudP [KPN_03132] or garP [KPN_03539]

87. D-glucuronate transport via proton symport, reversible (periplasm)
   D-Glucuronate [periplasm] + H+ [periplasm] <-> D-Glucuronate [cytosol] + H+ [cytosol]
   Genes: exuT [KPN_03521]

88. D-glucose transport via ABC system (periplasm), EC 3.6.3.17
   ATP C10H12N5O13P3 [cytosol] + D-Glucose [periplasm] + H2O [cytosol] -> ADP C10H12N5O10P2 [cytosol] + D-Glucose [cytosol] + H+ [cytosol] + Phosphate [cytosol]
   Genes: mglC [KPN_02586] and mglA [KPN_02587] and mglB [KPN_02588]

89. D-glucose transport via PEP:Pyr PTS (periplasm)
   D-Glucose [periplasm] + Phosphoenolpyruvate [cytosol] -> D-Glucose 6-phosphate [cytosol] + Pyruvate [cytosol]
   Genes: (manZ [KPN_02335] and ptsI [KPN_02763] and manY [KPN_02334] and ptsH [KPN_02762] and manX [KPN_02333]) or (crr [KPN_02764] and ptsI [KPN_02763] and malX [KPN_01512] and ptsH [KPN_02762]) or (crr [KPN_02764] and ptsI [KPN_02763] and ptsG [KPN_01099] and ptsH [KPN_02762])

90. D-glucose transport in via proton symport (periplasm)
   D-Glucose [periplasm] + H+ [periplasm] -> D-Glucose [cytosol] + H+ [cytosol]
   Genes: galP [KPN_03376]

91. L-glutamine transport via ABC system (periplasm), EC 3.6.3.21
   ATP C10H12N5O13P3 [cytosol] + L-Glutamine [periplasm] + H2O [cytosol] -> ADP C10H12N5O10P2 [cytosol] + L-Glutamine [cytosol] + H+ [cytosol] + Phosphate [cytosol]
   Genes: glnP [KPN_00839] and glnQ [KPN_00838] and glnH [KPN_00840]

92. L-glutamate transport via ABC system (periplasm), EC 3.6.3.21
   ATP C10H12N5O13P3 [cytosol] + L-Glutamate [periplasm] + H2O [cytosol] -> ADP C10H12N5O10P2 [cytosol] + L-Glutamate [cytosol] + H+ [cytosol] + Phosphate [cytosol]
   Genes: gltJ [KPN_00680] and gltL [KPN_00678] and gltK [KPN_00679] and gltI [KPN_00681]

93. L-glutamate transport via proton symport, reversible (periplasm)
   L-Glutamate [periplasm] + H+ [periplasm] <-> L-Glutamate [cytosol] + H+ [cytosol]
   Genes: gltP [KPN_04480]

94. Na+/glutamate symport (periplasm)
   L-Glutamate [periplasm] + Sodium [periplasm] -> L-Glutamate [cytosol] + Sodium [cytosol]
   Genes: gltS [KPN_04012]

95. Glyceraldehyde facilitated diffusion (periplasm)
   D-Glyceraldehyde [periplasm] <-> D-Glyceraldehyde [cytosol]
   Genes: glpF [KPN_03485] or glpF [KPN_04010]

96. Glycine betaine transport via ABC system (periplasm)
   ATP C10H12N5O13P3 [cytosol] + Glycine betaine [periplasm] + H2O [cytosol] -> ADP C10H12N5O10P2 [cytosol] + Glycine betaine [cytosol] + H+ [cytosol] + Phosphate [cytosol]
   Genes: yehX [KPN_02565] and yehY [KPN_02566] and yehW [KPN_02564] and yehZ [KPN_02567]

97. Sn-Glycerol 3-phosphate transport via ABC system (periplasm), EC 3.6.3.20
   ATP C10H12N5O13P3 [cytosol] + Glycerol 3-phosphate [periplasm] + H2O [cytosol] -> ADP C10H12N5O10P2 [cytosol] + Glycerol 3-phosphate [cytosol] + H+ [cytosol] + Phosphate [cytosol]
   Genes: ugpA [KPN_03812] and ugpC [KPN_03810] and ugpE [KPN_03811] and ugpB [KPN_03813]

98. Glycerol-3-phosphate : phosphate antiporter (periplasm)
   Glycerol 3-phosphate [periplasm] + Phosphate [cytosol] -> Glycerol 3-phosphate [cytosol] + Phosphate [periplasm]
   Genes: glpT [KPN_02646]

99. D-glycerate transport via proton symport, reversible (periplasm)
   (R)-Glycerate [periplasm] + H+ [periplasm] <-> (R)-Glycerate [cytosol] + H+ [cytosol]
   Genes: gudP [KPN_03132] or garP [KPN_03539]

100. Glycolate transport via proton symport, reversible (periplasm)
   Glycolate C2H3O3 [periplasm] + H+ [periplasm] <-> Glycolate C2H3O3 [cytosol] + H+ [cytosol]
   Genes: lldP [KPN_03947]

101. Glycerol transport via channel (periplasm)
   Glycerol [cytosol] <-> Glycerol [periplasm]
   Genes: glpF [KPN_03485] or glpF [KPN_04010]

102. Glycine transport in via proton symport (periplasm)
   Glycine [periplasm] + H+ [periplasm] -> Glycine [cytosol] + H+ [cytosol]
   Genes: cycA [KPN_04601]

103. Glycine transport in via sodium symport (periplasm)
   Glycine [periplasm] + Sodium [periplasm] -> Glycine [cytosol] + Sodium [cytosol]
   Genes: yaaJ [KPN_00007]

104. Guanosine transport in via proton symport (periplasm)
   Guanosine [periplasm] + H+ [periplasm] -> Guanosine [cytosol] + H+ [cytosol]
   Genes: nupG [KPN_03396]

105. Glutathione export via ABC system (cytoplasm to periplasm)
   ATP C10H12N5O13P3 [cytosol] + Reduced glutathione [cytosol] + H2O [cytosol] -> ADP C10H12N5O10P2 [cytosol] + Reduced glutathione [periplasm] + H+ [cytosol] + Phosphate [cytosol]
   Genes: cydD [KPN_00919] and cydC [KPN_00918]

106. H2O transport via diffusion (periplasm)
   H2O [periplasm] <-> H2O [cytosol]
   Genes: aqpZ [KPN_00909]

107. 3-hydroxycinnamic acid transport via proton symport, reversible (periplasm)
   3-hydroxycinnamic acid [periplasm] + H+ [periplasm] <-> 3-hydroxycinnamic acid [cytosol] + H+ [cytosol]
   Genes: mhpT [KPN_02116]

108. L-histidine transport via ABC system (periplasm), EC 3.6.3.21
   ATP C10H12N5O13P3 [cytosol] + H2O [cytosol] + L-Histidine [periplasm] -> ADP C10H12N5O10P2 [cytosol] + H+ [cytosol] + L-Histidine [cytosol] + Phosphate [cytosol]
   Genes: hisQ [KPN_02698] and hisM [KPN_02697] and hisJ [KPN_02699] and hisP [KPN_02696]

109. L-histidine reversible transport via proton symport (periplasm)
   H+ [periplasm] + L-Histidine [periplasm] <-> H+ [cytosol] + L-Histidine [cytosol]
   Genes: aroP [KPN_00116]

110. L-homoserineserine efflux via proton symport
   H+ [periplasm] + L-Homoserine [cytosol] -> H+ [cytosol] + L-Homoserine [periplasm]
   Genes: ybiF [KPN_00842] or rhtB [KPN_04320]

111. 3-(3-hydroxyphenyl)propionate transport via proton symport, reversible (periplasm)
   3-(3-hydroxy-phenyl)propionate [periplasm] + H+ [periplasm] <-> 3-(3-hydroxy-phenyl)propionate [cytosol] + H+ [cytosol]
   Genes: mhpT [KPN_02116]

112. L-isoleucine reversible transport via proton symport (periplasm)
   H+ [periplasm] + L-Isoleucine [periplasm] <-> H+ [cytosol] + L-Isoleucine [cytosol]
   Genes: brnQ [KPN_00342]

113. Inosine transport in via proton symport (periplasm)
   H+ [periplasm] + Inosine [periplasm] -> H+ [cytosol] + Inosine [cytosol]
   Genes: nupG [KPN_03396]

114. Isethionate transport via ABC system (periplasm)
   ATP C10H12N5O13P3 [cytosol] + H2O [cytosol] + Isethionic acid [periplasm] -> ADP C10H12N5O10P2 [cytosol] + H+ [cytosol] + Isethionic acid [cytosol] + Phosphate [cytosol]
   Genes: (ssuA [KPN_00972] and ssuC [KPN_00970] and ssuB [KPN_00969]) or (tauA [KPN_00311] and tauB [KPN_00312] and tauC [KPN_00313])

115. KDO(2)-lipid IV A transport via ABC system (periplasm)
   ATP C10H12N5O13P3 [cytosol] + H2O [cytosol] + KDO(2)-lipid IV(A) [cytosol] -> ADP C10H12N5O10P2 [cytosol] + H+ [cytosol] + KDO(2)-lipid IV(A) [periplasm] + Phosphate [cytosol]
   Genes: msbA [KPN_00941]

116. L-lactate reversible transport via proton symport (periplasm)
   H+ [periplasm] + L-Lactate [periplasm] <-> H+ [cytosol] + L-Lactate [cytosol]
   Genes: lldP [KPN_03947]

117. Lactose transport via proton aniport (periplasm)
   H+ [periplasm] + Lactose C12H22O11 [cytosol] -> H+ [cytosol] + Lactose C12H22O11 [periplasm]
   Genes: sotB [KPN_01628] or setB [KPN_02601] or setA [KPN_00070]

118. L-leucine reversible transport via proton symport (periplasm)
   H+ [periplasm] + L-Leucine [periplasm] <-> H+ [cytosol] + L-Leucine [cytosol]
   Genes: brnQ [KPN_00342]

119. L-Lyxose transport via proton symport (periplasm)
   H+ [periplasm] + L-Lyxose [periplasm] -> H+ [cytosol] + L-Lyxose [cytosol]
   Genes: rhaT [KPN_04216]

120. D-Malate transport via proton symport (2 H) (periplasm)
   2 H+ [periplasm] + D-Malate [periplasm] -> 2 H+ [cytosol] + D-Malate [cytosol]
   Genes: dctA [KPN_03878]

121. Maltohexaose transport via ABC system (periplasm)
   ATP C10H12N5O13P3 [cytosol] + H2O [cytosol] + Maltohexaose [periplasm] -> ADP C10H12N5O10P2 [cytosol] + H+ [cytosol] + Maltohexaose [cytosol] + Phosphate [cytosol]
   Genes: malE [KPN_04423] and malK [KPN_04424] and malG [KPN_04421] and malF [KPN_04422]

122. Maltopentaose transport via ABC system (periplasm)
   ATP C10H12N5O13P3 [cytosol] + H2O [cytosol] + Maltopentaose [periplasm] -> ADP C10H12N5O10P2 [cytosol] + H+ [cytosol] + Maltopentaose [cytosol] + Phosphate [cytosol]
   Genes: malE [KPN_04423] and malK [KPN_04424] and malG [KPN_04421] and malF [KPN_04422]

123. Maltotriose transport via ABC system (periplasm), EC 3.6.3
   ATP C10H12N5O13P3 [cytosol] + H2O [cytosol] + Maltotriose C18H32O16 [periplasm] -> ADP C10H12N5O10P2 [cytosol] + H+ [cytosol] + Maltotriose C18H32O16 [cytosol] + Phosphate [cytosol]
   Genes: malE [KPN_04423] and malK [KPN_04424] and malG [KPN_04421] and malF [KPN_04422]

124. Maltotetraose transport via ABC system (periplasm), EC 3.6.3
   ATP C10H12N5O13P3 [cytosol] + H2O [cytosol] + Maltotetraose [periplasm] -> ADP C10H12N5O10P2 [cytosol] + H+ [cytosol] + Maltotetraose [cytosol] + Phosphate [cytosol]
   Genes: malE [KPN_04423] and malK [KPN_04424] and malG [KPN_04421] and malF [KPN_04422]

125. Maltose transport via ABC system (periplasm), EC 3.6.3.19
   ATP C10H12N5O13P3 [cytosol] + H2O [cytosol] + Maltose C12H22O11 [periplasm] -> ADP C10H12N5O10P2 [cytosol] + H+ [cytosol] + Maltose C12H22O11 [cytosol] + Phosphate [cytosol]
   Genes: malE [KPN_04423] and malK [KPN_04424] and malG [KPN_04421] and malF [KPN_04422]

126. Maltose transport via PEP:Pyr PTS (periplasm)
   Maltose C12H22O11 [periplasm] + Phosphoenolpyruvate [cytosol] -> Maltose 6'-phosphate [cytosol] + Pyruvate [cytosol]
   Genes: crr [KPN_02764] and malX [KPN_01512] and ptsI [KPN_02763] and ptsH [KPN_02762]

127. Malate transport via proton symport (2 H) (periplasm)
   2 H+ [periplasm] + L-Malate [periplasm] -> 2 H+ [cytosol] + L-Malate [cytosol]
   Genes: dctA [KPN_03878]

128. Malate transport via proton symport (3 H) (periplasm)
   3 H+ [periplasm] + L-Malate [periplasm] -> 3 H+ [cytosol] + L-Malate [cytosol]
   Genes: dcuA [KPN_04528] or dcuB [KPN_04367]

129. Mannose-6-phosphate transport via phosphate antiport (periplasm)
   D-Mannose 6-phosphate [periplasm] + 2 Phosphate [cytosol] -> D-Mannose 6-phosphate [cytosol] + 2 Phosphate [periplasm]
   Genes: uhpT [KPN_04069]

130. D-mannose transport via PEP:Pyr PTS (periplasm)
   D-Mannose [periplasm] + Phosphoenolpyruvate [cytosol] -> D-Mannose 6-phosphate [cytosol] + Pyruvate [cytosol]
   Genes: manZ [KPN_02335] and ptsI [KPN_02763] and manY [KPN_02334] and manX [KPN_02333] and ptsH [KPN_02762]

131. L-arabinose transport via proton symport (periplasm)
   L-Arabinose [periplasm] + H+ [periplasm] <-> L-Arabinose [cytosol] + H+ [cytosol]
   Genes: araE [KPN_03264]

132. L-arabinose transport via proton antiport (periplasm)
   L-Arabinose [cytosol] + H+ [periplasm] -> L-Arabinose [periplasm] + H+ [cytosol]
   Genes: sotB [KPN_01628]

133. Arginine/ornithine antiporter (periplasm)
   L-Arginine [periplasm] + Ornithine [cytosol] <-> L-Arginine [cytosol] + Ornithine [periplasm]
   Genes: ydgI [KPN_01524]

134. L-arginine transport out via proton antiport (cytoplasm to periplasm)
   L-Arginine [cytosol] + H+ [periplasm] -> L-Arginine [periplasm] + H+ [cytosol]
   Genes: yggA [KPN_03352]

135. L-arginine transport via ABC system (periplasm), EC 3.6.3.21
   L-Arginine [periplasm] + ATP C10H12N5O13P3 [cytosol] + H2O [cytosol] -> ADP C10H12N5O10P2 [cytosol] + L-Arginine [cytosol] + H+ [cytosol] + Phosphate [cytosol]
   Genes: (argT [KPN_02700] and hisQ [KPN_02698] and hisM [KPN_02697] and hisP [KPN_02696]) or (artP [KPN_00897] and artJ [KPN_00893] and artI [KPN_00896] and artM [KPN_00894] and artQ [KPN_00895])

136. Lysine/Cadaverine antiporter (periplasm)
   1,5-Diaminopentane [cytosol] + H+ [periplasm] + L-Lysine [periplasm] -> 1,5-Diaminopentane [periplasm] + H+ [cytosol] + L-Lysine [cytosol]
   Genes: cadB [KPN_00499]

137. L-lysine transport out via proton antiport (cytoplasm to periplasm)
   H+ [periplasm] + L-Lysine [cytosol] -> H+ [cytosol] + L-Lysine [periplasm]
   Genes: yggA [KPN_03352]

138. L-lysine transport via ABC system (periplasm), EC 3.6.3.21
   ATP C10H12N5O13P3 [cytosol] + H2O [cytosol] + L-Lysine [periplasm] -> ADP C10H12N5O10P2 [cytosol] + H+ [cytosol] + L-Lysine [cytosol] + Phosphate [cytosol]
   Genes: argT [KPN_02700] and hisQ [KPN_02698] and hisM [KPN_02697] and hisP [KPN_02696]

139. L-lysine transport in via proton symport (periplasm)
   H+ [periplasm] + L-Lysine [periplasm] -> H+ [cytosol] + L-Lysine [cytosol]
   Genes: lysP [KPN_02594]

140. Formate transport via proton symport (uptake only, periplasm)
   Formate [periplasm] + H+ [periplasm] -> Formate [cytosol] + H+ [cytosol]
   Genes: focA [KPN_00932]

141. Formate transport via diffusion (cytoplasm to periplasm)
   Formate [cytosol] -> Formate [periplasm]
   Genes: focA [KPN_00932]

142. Indole transport via proton symport, irreversible (periplasm)
   H+ [cytosol] + Indole [cytosol] -> H+ [periplasm] + Indole [periplasm]
   Genes: acrF [KPN_03673] and acrE [KPN_03672]

143. Indole transport via proton symport, reversible (periplasm)
   H+ [periplasm] + Indole [periplasm] <-> H+ [cytosol] + Indole [cytosol]
   Genes: mtr [KPN_03569]

Subsystem: Tranpsort, Inner Membrane